One subsystem of E. coli iJR904 (bioasp/meneco-pp), a genome-scale metabolic model of an organism or community that the file does not name: 235 reactions (part 2 of 2).
The model file names no subsystems; reactions are grouped by the subsystem or pathway that their identifiers have in BiGG, VMH, KEGG or MetaCyc, so a group may be only a fragment of its pathway.

122. Glycine transport in via sodium symport (periplasm)
   Glycine [periplasm] + Sodium [periplasm] => Sodium [cytosol] + Glycine [cytosol]

123. Guanosine transport in via proton symport (periplasm)
   Guanosine [periplasm] + H+ [periplasm] => H+ [cytosol] + Guanosine [cytosol]

124. Reduced glutathione via ABC system (periplasm)
   ATP C10H12N5O13P3 [cytosol] + Reduced glutathione [periplasm] + H2O [cytosol] => Reduced glutathione [cytosol] + ADP C10H12N5O10P2 [cytosol] + H+ [cytosol] + Phosphate [cytosol]

125. Guanine transport in via proton symport (periplasm)
   Guanine [periplasm] + H+ [periplasm] => H+ [cytosol] + Guanine [cytosol]

126. Guanine transport via diffusion (periplasm)
   Guanine [periplasm] <=> Guanine [cytosol]

127. H2O transport via diffusion (periplasm)
   H2O [periplasm] <=> H2O [cytosol]

128. H2s transport (periplasm)
   Hydrogen sulfide [cytosol] => Hydrogen sulfide [periplasm]

129. Hydrogen transport diffusion (periplasm)
   Hydrogen [periplasm] <=> Hydrogen [cytosol]

130. 3-hydroxycinnamic acid transport via proton symport, reversible (periplasm)
   3-hydroxycinnamic acid [periplasm] + H+ [periplasm] <=> H+ [cytosol] + 3-hydroxycinnamic acid [cytosol]

131. Hexanoate transport via proton symport, reversible (periplasm)
   H+ [periplasm] + Hexanoate (n-C6:0) [periplasm] <=> Hexanoate (n-C6:0) [cytosol] + H+ [cytosol]

132. L-histidine transport via ABC system (periplasm), EC 3.6.3.21
   ATP C10H12N5O13P3 [cytosol] + H2O [cytosol] + his-L [periplasm] => ADP C10H12N5O10P2 [cytosol] + H+ [cytosol] + his-L [cytosol] + Phosphate [cytosol]

133. L-histidine reversible transport via proton symport (periplasm)
   H+ [periplasm] + his-L [periplasm] <=> H+ [cytosol] + his-L [cytosol]

134. L-homoserineserine efflux via proton symport
   H+ [periplasm] + hom-L [cytosol] => H+ [cytosol] + hom-L [periplasm]

135. L-idonate transport via proton symport, reversible (periplasm), EC 3.6.3
   H+ [periplasm] + idon-L [periplasm] <=> idon-L [cytosol] + H+ [cytosol]

136. L-isoleucine transport via ABC system (periplasm)
   ATP C10H12N5O13P3 [cytosol] + H2O [cytosol] + ile-L [periplasm] => ADP C10H12N5O10P2 [cytosol] + H+ [cytosol] + Phosphate [cytosol] + ile-L [cytosol]

137. L-isoleucine reversible transport via proton symport (periplasm)
   H+ [periplasm] + ile-L [periplasm] <=> H+ [cytosol] + ile-L [cytosol]

138. Na+/myo-inositol symporter (periplasm)
   Myo-Inositol [periplasm] + Sodium [periplasm] => Sodium [cytosol] + Myo-Inositol [cytosol]

139. Isethionate transport via ABC system (periplasm)
   ATP C10H12N5O13P3 [cytosol] + H2O [cytosol] + Isethionic acid [periplasm] => ADP C10H12N5O10P2 [cytosol] + H+ [cytosol] + Isethionic acid [cytosol] + Phosphate [cytosol]

140. KDO(2)-lipid IV A transport via ABC system (periplasm)
   ATP C10H12N5O13P3 [cytosol] + H2O [cytosol] + KDO(2)-lipid IV(A) [cytosol] => ADP C10H12N5O10P2 [cytosol] + H+ [cytosol] + Phosphate [cytosol] + KDO(2)-lipid IV(A) [periplasm]

141. Lactose transport via proton aniport (periplasm)
   H+ [periplasm] + Lactose C12H22O11 [cytosol] => H+ [cytosol] + Lactose C12H22O11 [periplasm]

142. L-leucine reversible transport via proton symport (periplasm)
   H+ [periplasm] + leu-L [periplasm] <=> leu-L [cytosol] + H+ [cytosol]

143. L-Lyxose transport via proton symport (periplasm)
   H+ [periplasm] + lyx-L [periplasm] => H+ [cytosol] + lyx-L [cytosol]

144. L-lactate reversible transport via proton symport (periplasm)
   H+ [periplasm] + lac-L [periplasm] <=> H+ [cytosol] + lac-L [cytosol]

145. D-Malate transport via proton symport (2 H) (periplasm)
   2 H+ [periplasm] + mal-D [periplasm] => 2 H+ [cytosol] + mal-D [cytosol]

146. Maltohexaose transport via ABC system (periplasm)
   ATP C10H12N5O13P3 [cytosol] + H2O [cytosol] + Maltohexaose [periplasm] => Maltohexaose [cytosol] + ADP C10H12N5O10P2 [cytosol] + H+ [cytosol] + Phosphate [cytosol]

147. Maltopentaose transport via ABC system (periplasm)
   ATP C10H12N5O13P3 [cytosol] + H2O [cytosol] + Maltopentaose [periplasm] => ADP C10H12N5O10P2 [cytosol] + H+ [cytosol] + Phosphate [cytosol] + Maltopentaose [cytosol]

148. Maltotriose transport via ABC system (periplasm), EC 3.6.3
   ATP C10H12N5O13P3 [cytosol] + H2O [cytosol] + Maltotriose C18H32O16 [periplasm] => ADP C10H12N5O10P2 [cytosol] + Maltotriose C18H32O16 [cytosol] + H+ [cytosol] + Phosphate [cytosol]

149. Maltotetraose transport via ABC system (periplasm), EC 3.6.3
   ATP C10H12N5O13P3 [cytosol] + H2O [cytosol] + Maltotetraose [periplasm] => ADP C10H12N5O10P2 [cytosol] + H+ [cytosol] + Maltotetraose [cytosol] + Phosphate [cytosol]

150. Maltose transport via ABC system (periplasm), EC 3.6.3.19
   ATP C10H12N5O13P3 [cytosol] + H2O [cytosol] + Maltose C12H22O11 [periplasm] => ADP C10H12N5O10P2 [cytosol] + H+ [cytosol] + Phosphate [cytosol] + Maltose C12H22O11 [cytosol]

151. Malate transport via proton symport (2 H) (periplasm)
   2 H+ [periplasm] + mal-L [periplasm] => 2 H+ [cytosol] + mal-L [cytosol]

152. Malate transport via proton symport (3 H) (periplasm)
   3 H+ [periplasm] + mal-L [periplasm] => 3 H+ [cytosol] + mal-L [cytosol]

153. Mannose-6-phosphate transport via phosphate antiport (periplasm)
   D-Mannose 6-phosphate [periplasm] + 2 Phosphate [cytosol] => D-Mannose 6-phosphate [cytosol] + 2 Phosphate [periplasm]

154. 2-O-alpha-mannosyl-D-glycerate transport via PEP:Pyr PTS (periplasm)
   2(alpha-D-Mannosyl)-D-glycerate [periplasm] + Phosphoenolpyruvate [cytosol] => Pyruvate [cytosol] + 2(alpha-D-Mannosyl-6-phosphate)-D-glycerate [cytosol]

155. D-mannose transport via PEP:Pyr PTS (periplasm)
   D-Mannose [periplasm] + Phosphoenolpyruvate [cytosol] => Pyruvate [cytosol] + D-Mannose 6-phosphate [cytosol]

156. L-methionine R-oxide transport via ABC system (periplasm)
   ATP C10H12N5O13P3 [cytosol] + H2O [cytosol] + metsox-R-L [periplasm] => metsox-R-L [cytosol] + ADP C10H12N5O10P2 [cytosol] + H+ [cytosol] + Phosphate [cytosol]

157. L-methionine transport via ABC system (periplasm)
   ATP C10H12N5O13P3 [cytosol] + H2O [cytosol] + met-L [periplasm] => ADP C10H12N5O10P2 [cytosol] + H+ [cytosol] + Phosphate [cytosol] + met-L [cytosol]

158. Mannitol transport via PEP:Pyr PTS (periplasm)
   D-Mannitol [periplasm] + Phosphoenolpyruvate [cytosol] => Pyruvate [cytosol] + D-Mannitol 1-phosphate [cytosol]

159. Methanesulfonate transport via ABC system (periplasm)
   ATP C10H12N5O13P3 [cytosol] + H2O [cytosol] + Methanesulfonate [periplasm] => Methanesulfonate [cytosol] + ADP C10H12N5O10P2 [cytosol] + H+ [cytosol] + Phosphate [cytosol]

160. Nicotinic acid uptake (periplasm)
   Nicotinate [periplasm] => Nicotinate [cytosol]

161. NMN transport via NMN glycohydrolase (periplasm), EC 3.2.2.14
   H2O [cytosol] + NMN C11H14N2O8P [periplasm] => H+ [cytosol] + Alpha-D-Ribose 5-phosphate [cytosol] + Nicotinamide [cytosol]

162. Phosphatidate transport via ABC system (n-C12:0, periplasm)
   ATP C10H12N5O13P3 [cytosol] + H2O [cytosol] + 1,2-didodecanoyl-sn-glycerol 3-phosphate [cytosol] => ADP C10H12N5O10P2 [cytosol] + H+ [cytosol] + 1,2-didodecanoyl-sn-glycerol 3-phosphate [periplasm] + Phosphate [cytosol]

163. Phosphatidate transport via ABC system (n-C14:1, periplasm)
   ATP C10H12N5O13P3 [cytosol] + H2O [cytosol] + 1,2-ditetradec-7-enoyl-sn-glycerol 3-phosphate [cytosol] => ADP C10H12N5O10P2 [cytosol] + H+ [cytosol] + 1,2-ditetradec-7-enoyl-sn-glycerol 3-phosphate [periplasm] + Phosphate [cytosol]

164. Phosphatidate transport via ABC system (n-C16:0, periplasm)
   ATP C10H12N5O13P3 [cytosol] + H2O [cytosol] + 1,2-dihexadecanoyl-sn-glycerol 3-phosphate [cytosol] => ADP C10H12N5O10P2 [cytosol] + H+ [cytosol] + Phosphate [cytosol] + 1,2-dihexadecanoyl-sn-glycerol 3-phosphate [periplasm]

165. Phosphatidate transport via ABC system (n-C18:1, periplasm)
   ATP C10H12N5O13P3 [cytosol] + H2O [cytosol] + 1,2-dioctadec-11-enoyl-sn-glycerol 3-phosphate [cytosol] => ADP C10H12N5O10P2 [cytosol] + H+ [cytosol] + 1,2-dioctadec-11-enoyl-sn-glycerol 3-phosphate [periplasm] + Phosphate [cytosol]

166. Phenylacetaldehyde reversible transport via proton symport (periplasm)
   H+ [periplasm] + Phenylacetaldehyde [periplasm] <=> H+ [cytosol] + Phenylacetaldehyde [cytosol]

167. Phosphatidylethanolamine transport via ABC system (n-C14:0, periplasm)
   ATP C10H12N5O13P3 [cytosol] + H2O [cytosol] + Phosphatidylethanolamine (ditetradecanoyl, n-C14:0) [cytosol] => ADP C10H12N5O10P2 [cytosol] + H+ [cytosol] + Phosphatidylethanolamine (ditetradecanoyl, n-C14:0) [periplasm] + Phosphate [cytosol]

168. Phosphatidylethanolamine transport via ABC system (n-C14:1, periplasm)
   ATP C10H12N5O13P3 [cytosol] + H2O [cytosol] + Phosphatidylethanolamine (ditetradec-7-enoyl, n-C14:1) [cytosol] => ADP C10H12N5O10P2 [cytosol] + H+ [cytosol] + Phosphate [cytosol] + Phosphatidylethanolamine (ditetradec-7-enoyl, n-C14:1) [periplasm]

169. Phosphatidylethanolamine transport via ABC system (n-C16:0, periplasm)
   ATP C10H12N5O13P3 [cytosol] + H2O [cytosol] + Phosphatidylethanolamine (dihexadecanoyl, n-C16:0) [cytosol] => ADP C10H12N5O10P2 [cytosol] + H+ [cytosol] + Phosphate [cytosol] + Phosphatidylethanolamine (dihexadecanoyl, n-C16:0) [periplasm]

170. Phosphatidylethanolamine transport via ABC system (n-C16:1, periplasm)
   ATP C10H12N5O13P3 [cytosol] + H2O [cytosol] + Phosphatidylethanolamine (dihexadec-9enoyl, n-C16:1) [cytosol] => ADP C10H12N5O10P2 [cytosol] + H+ [cytosol] + Phosphate [cytosol] + Phosphatidylethanolamine (dihexadec-9enoyl, n-C16:1) [periplasm]

171. Phosphatidylethanolamine transport via ABC system (n-C18:0, periplasm)
   ATP C10H12N5O13P3 [cytosol] + H2O [cytosol] + Phosphatidylethanolamine (dioctadecanoyl, n-C18:0) [cytosol] => Phosphatidylethanolamine (dioctadecanoyl, n-C18:0) [periplasm] + ADP C10H12N5O10P2 [cytosol] + H+ [cytosol] + Phosphate [cytosol]

172. Phosphatidylglycerol transport via ABC system (n-C14:0, periplasm)
   ATP C10H12N5O13P3 [cytosol] + H2O [cytosol] + Phosphatidylglycerol (ditetradecanoyl, n-C14:0) [cytosol] => Phosphatidylglycerol (ditetradecanoyl, n-C14:0) [periplasm] + ADP C10H12N5O10P2 [cytosol] + H+ [cytosol] + Phosphate [cytosol]

173. Phosphatidylglycerol transport via ABC system (n-C14:1, periplasm)
   ATP C10H12N5O13P3 [cytosol] + H2O [cytosol] + Phosphatidylglycerol (ditetradec-7-enoyl, n-C14:1) [cytosol] => ADP C10H12N5O10P2 [cytosol] + Phosphatidylglycerol (ditetradec-7-enoyl, n-C14:1) [periplasm] + H+ [cytosol] + Phosphate [cytosol]

174. Phosphatidylglycerol transport via ABC system (n-C16:0, periplasm)
   ATP C10H12N5O13P3 [cytosol] + H2O [cytosol] + Phosphatidylglycerol (dihexadecanoyl, n-C16:0) [cytosol] => ADP C10H12N5O10P2 [cytosol] + H+ [cytosol] + Phosphate [cytosol] + Phosphatidylglycerol (dihexadecanoyl, n-C16:0) [periplasm]

175. Phosphatidylglycerol transport via ABC system (n-C16:1, periplasm)
   ATP C10H12N5O13P3 [cytosol] + H2O [cytosol] + Phosphatidylglycerol (dihexadec-9-enoyl, n-C16:1) [cytosol] => Phosphatidylglycerol (dihexadec-9-enoyl, n-C16:1) [periplasm] + ADP C10H12N5O10P2 [cytosol] + H+ [cytosol] + Phosphate [cytosol]

176. Phosphatidylglycerol transport via ABC system (n-C18:0, periplasm)
   ATP C10H12N5O13P3 [cytosol] + H2O [cytosol] + Phosphatidylglycerol (dioctadecanoyl, n-C18:0) [cytosol] => ADP C10H12N5O10P2 [cytosol] + H+ [cytosol] + Phosphatidylglycerol (dioctadecanoyl, n-C18:0) [periplasm] + Phosphate [cytosol]

177. Phosphatidylglycerol transport via ABC system (n-C18:1, periplasm)
   ATP C10H12N5O13P3 [cytosol] + H2O [cytosol] + Phosphatidylglycerol (dioctadec-11-enoyl, n-C18:1) [cytosol] => ADP C10H12N5O10P2 [cytosol] + Phosphatidylglycerol (dioctadec-11-enoyl, n-C18:1) [periplasm] + H+ [cytosol] + Phosphate [cytosol]

178. Phosphatidylglycerophosphate transport via ABC system (n-C14:0, periplasm)
   ATP C10H12N5O13P3 [cytosol] + H2O [cytosol] + Phosphatidylglycerophosphate (ditetradecanoyl, n-C14:0) [cytosol] => ADP C10H12N5O10P2 [cytosol] + H+ [cytosol] + Phosphatidylglycerophosphate (ditetradecanoyl, n-C14:0) [periplasm] + Phosphate [cytosol]

179. Phosphatidylglycerophosphate transport via ABC system (n-C16:0, periplasm)
   ATP C10H12N5O13P3 [cytosol] + H2O [cytosol] + Phosphatidylglycerophosphate (dihexadecanoyl, n-C16:0) [cytosol] => ADP C10H12N5O10P2 [cytosol] + Phosphatidylglycerophosphate (dihexadecanoyl, n-C16:0) [periplasm] + H+ [cytosol] + Phosphate [cytosol]

180. Phosphatidylglycerophosphate transport via ABC system (n-C16:1, periplasm)
   ATP C10H12N5O13P3 [cytosol] + H2O [cytosol] + Phosphatidylglycerophosphate (dihexadec-9-enoyl, n-C16:1) [cytosol] => ADP C10H12N5O10P2 [cytosol] + H+ [cytosol] + Phosphatidylglycerophosphate (dihexadec-9-enoyl, n-C16:1) [periplasm] + Phosphate [cytosol]

181. Phosphatidylglycerophosphate transport via ABC system (n-C18:1, periplasm)
   ATP C10H12N5O13P3 [cytosol] + H2O [cytosol] + Phosphatidylglycerophosphate (dioctadec-11-enoyl, n-C18:1) [cytosol] => ADP C10H12N5O10P2 [cytosol] + H+ [cytosol] + Phosphatidylglycerophosphate (dioctadec-11-enoyl, n-C18:1) [periplasm] + Phosphate [cytosol]

182. L-phenylalanine reversible transport via proton symport (periplasm)
   H+ [periplasm] + phe-L [periplasm] <=> H+ [cytosol] + phe-L [cytosol]

183. Pantothenate sodium symporter (periplasm)
   Sodium [periplasm] + (R)-Pantothenate [periplasm] => Sodium [cytosol] + (R)-Pantothenate [cytosol]

184. Propanal transport via channel (periplasm)
   Propanal [cytosol] <=> Propanal [periplasm]

185. Na+/Propionate symporter (periplasm)
   Sodium [periplasm] + Propionate (n-C3:0) [periplasm] => Sodium [cytosol] + Propionate (n-C3:0) [cytosol]

186. 3-phenylpropionate transport via proton symport, reversible (periplasm)
   H+ [periplasm] + Phenylpropanoate [periplasm] <=> H+ [cytosol] + Phenylpropanoate [cytosol]

187. L-Prolinylglycine (Pro-Gly) transport via ABC system (periplasm)
   ATP C10H12N5O13P3 [cytosol] + H2O [cytosol] + L-Prolinylglycine [periplasm] => ADP C10H12N5O10P2 [cytosol] + H+ [cytosol] + Phosphate [cytosol] + L-Prolinylglycine [cytosol]

188. L-proline transport via ABC system (periplasm)
   ATP C10H12N5O13P3 [cytosol] + H2O [cytosol] + pro-L [periplasm] => ADP C10H12N5O10P2 [cytosol] + pro-L [cytosol] + H+ [cytosol] + Phosphate [cytosol]

189. L-proline reversible transport via proton symport (periplasm)
   H+ [periplasm] + pro-L [periplasm] <=> pro-L [cytosol] + H+ [cytosol]

190. Na+/Proline-L symporter (periplasm)
   Sodium [periplasm] + pro-L [periplasm] => pro-L [cytosol] + Sodium [cytosol]

191. Putrescine transport via ABC system (periplasm), EC 3.6.3.31
   ATP C10H12N5O13P3 [cytosol] + H2O [cytosol] + Putrescine [periplasm] => Putrescine [cytosol] + ADP C10H12N5O10P2 [cytosol] + H+ [cytosol] + Phosphate [cytosol]

192. Putrescine transport in via proton symport
   H+ [periplasm] + Putrescine [periplasm] => Putrescine [cytosol] + H+ [cytosol]

193. D-ribose transport via ABC system (periplasm), EC 3.6.3.17
   ATP C10H12N5O13P3 [cytosol] + H2O [cytosol] + rib-D [periplasm] => ADP C10H12N5O10P2 [cytosol] + H+ [cytosol] + rib-D [cytosol] + Phosphate [cytosol]

194. D-sorbitol transport via PEP:Pyr PTS (periplasm)
   Phosphoenolpyruvate [cytosol] + sbt-D [periplasm] => D-Sorbitol 6-phosphate [cytosol] + Pyruvate [cytosol]

195. L-serine reversible transport via proton symport (periplasm)
   H+ [periplasm] + ser-L [periplasm] <=> H+ [cytosol] + ser-L [cytosol]

196. L-serine via sodium symport (periplasm)
   Sodium [periplasm] + ser-L [periplasm] => Sodium [cytosol] + ser-L [cytosol]

197. Shikimate transport in via proton symport (periplasm)
   H+ [periplasm] + Shikimate [periplasm] => Shikimate [cytosol] + H+ [cytosol]

198. Spermidine transport via ABC system (periplasm), EC 3.6.3.31
   ATP C10H12N5O13P3 [cytosol] + H2O [cytosol] + Spermidine [periplasm] => ADP C10H12N5O10P2 [cytosol] + H+ [cytosol] + Spermidine [cytosol] + Phosphate [cytosol]

199. Taurine transport via ABC system (periplasm), EC 3.6.3.36
   ATP C10H12N5O13P3 [cytosol] + H2O [cytosol] + Taurine C2H7NO3S [periplasm] => ADP C10H12N5O10P2 [cytosol] + H+ [cytosol] + Taurine C2H7NO3S [cytosol] + Phosphate [cytosol]

200. Thiol:disulfide reductase (DsbC)
   Protein disulfide isomerase II (oxidized) [periplasm] + Fused thiol:disulfide interchange protein (reduced) [cytosol] => Fused thiol:disulfide interchange protein (oxidized) [cytosol] + Protein disulfide isomerase II (reduced) [periplasm]

201. Thymine transport out via proton antiport (periplasm)
   H+ [periplasm] + Thymine C5H6N2O2 [cytosol] => Thymine C5H6N2O2 [periplasm] + H+ [cytosol]

202. Trehalose transport via PEP:Pyr PTS (periplasm), EC 2.7.1.69
   Phosphoenolpyruvate [cytosol] + Trehalose [periplasm] => Alpha,alpha'-Trehalose 6-phosphate [cytosol] + Pyruvate [cytosol]

203. L-tryptophan reversible transport via proton symport (periplasm)
   H+ [periplasm] + trp-L [periplasm] <=> trp-L [cytosol] + H+ [cytosol]

204. L-tyrosine reversible transport via proton symport (periplasm)
   H+ [periplasm] + tyr-L [periplasm] <=> tyr-L [cytosol] + H+ [cytosol]

205. Uracil transport in via proton symport (periplasm)
   H+ [periplasm] + Uracil [periplasm] => H+ [cytosol] + Uracil [cytosol]

206. Uridine transport in via proton symport (periplasm)
   H+ [periplasm] + Uridine [periplasm] => H+ [cytosol] + Uridine [cytosol]

207. L-valine transport via ABC system (periplasm)
   ATP C10H12N5O13P3 [cytosol] + H2O [cytosol] + val-L [periplasm] => ADP C10H12N5O10P2 [cytosol] + H+ [cytosol] + val-L [cytosol] + Phosphate [cytosol]

208. L-valine reversible transport via proton symport (periplasm)
   H+ [periplasm] + val-L [periplasm] <=> H+ [cytosol] + val-L [cytosol]

209. Xanthine transport in via proton symport (periplasm)
   H+ [periplasm] + Xanthine [periplasm] => H+ [cytosol] + Xanthine [cytosol]

210. Xanthine reversible transport (periplasm)
   Xanthine [periplasm] <=> Xanthine [cytosol]

211. Xanthosine transport via proton symport (periplasm)
   H+ [periplasm] + Xanthosine [periplasm] <=> H+ [cytosol] + Xanthosine [cytosol]

212. L-arabinose transport via proton symport (periplasm)
   arab-L [periplasm] + H+ [periplasm] <=> H+ [cytosol] + arab-L [cytosol]

213. L-arabinose transport via proton antiport (periplasm)
   arab-L [cytosol] + H+ [periplasm] => arab-L [periplasm] + H+ [cytosol]

214. Lysine/Cadaverine antiporter (periplasm)
   1,5-Diaminopentane [cytosol] + H+ [periplasm] + lys-L [periplasm] => H+ [cytosol] + 1,5-Diaminopentane [periplasm] + lys-L [cytosol]

215. L-lysine transport out via proton antiport (cytoplasm to periplasm)
   H+ [periplasm] + lys-L [cytosol] => H+ [cytosol] + lys-L [periplasm]

216. L-lysine transport via ABC system (periplasm), EC 3.6.3.21
   ATP C10H12N5O13P3 [cytosol] + H2O [cytosol] + lys-L [periplasm] => ADP C10H12N5O10P2 [cytosol] + H+ [cytosol] + Phosphate [cytosol] + lys-L [cytosol]

217. L-lysine transport in via proton symport (periplasm)
   H+ [periplasm] + lys-L [periplasm] => H+ [cytosol] + lys-L [cytosol]

218. D-carnitine outward transport (H+ antiport)
   crn-D [periplasm] + H+ [periplasm] <=> H+ [cytosol] + crn-D [cytosol]

219. L-carnitine/D-carnitine antiporter (periplasm)
   crn-D [cytosol] + L-Carnitine [periplasm] => crn-D [periplasm] + L-Carnitine [cytosol]

220. L-cysteine uptake via ABC system (periplasm), EC 3.6.3.21
   ATP C10H12N5O13P3 [cytosol] + cys-L [periplasm] + H2O [cytosol] => ADP C10H12N5O10P2 [cytosol] + H+ [cytosol] + cys-L [cytosol] + Phosphate [cytosol]

221. L-cysteine export via facilitated transport
   cys-L [cytosol] => cys-L [periplasm]

222. Formate transport via proton symport (uptake only, periplasm)
   Formate [periplasm] + H+ [periplasm] => H+ [cytosol] + Formate [cytosol]

223. Formate transport via diffusion (cytoplasm to periplasm)
   Formate [cytosol] => Formate [periplasm]

224. Indole transport via proton symport, irreversible (periplasm)
   H+ [cytosol] + Indole [cytosol] => Indole [periplasm] + H+ [periplasm]

225. Indole transport via proton symport, reversible (periplasm)
   H+ [periplasm] + Indole [periplasm] <=> Indole [cytosol] + H+ [cytosol]

226. Melibiose transport in via symport (periplasm)
   H+ [periplasm] + Melibiose C12H22O11 [periplasm] => H+ [cytosol] + Melibiose C12H22O11 [cytosol]

227. Melibiose transport in via antiport (periplasm)
   H+ [periplasm] + Melibiose C12H22O11 [cytosol] => H+ [cytosol] + Melibiose C12H22O11 [periplasm]

228. Succinate transport via proton symport (2 H) (periplasm)
   2 H+ [periplasm] + Succinate [periplasm] => Succinate [cytosol] + 2 H+ [cytosol]

229. Succinate transport out via proton antiport (periplasm)
   H+ [periplasm] + Succinate [cytosol] => H+ [cytosol] + Succinate [periplasm]

230. Succintate transport via proton symport (3 H) (periplasm)
   3 H+ [periplasm] + Succinate [periplasm] => Succinate [cytosol] + 3 H+ [cytosol]

231. Tartrate/succinate antiporter (periplasm)
   Succinate [cytosol] + tartr-L [periplasm] <=> tartr-L [cytosol] + Succinate [periplasm]

232. L-threonine transport via ABC system (periplasm)
   ATP C10H12N5O13P3 [cytosol] + H2O [cytosol] + thr-L [periplasm] => ADP C10H12N5O10P2 [cytosol] + thr-L [cytosol] + H+ [cytosol] + Phosphate [cytosol]

233. L-threonine efflux transport via proton antiport (periplasm)
   H+ [periplasm] + thr-L [cytosol] => H+ [cytosol] + thr-L [periplasm]

234. L-threonine reversible transport via proton symport (periplasm)
   H+ [periplasm] + thr-L [periplasm] <=> thr-L [cytosol] + H+ [cytosol]

235. L-threonine  via sodium symport (periplasm)
   Sodium [periplasm] + thr-L [periplasm] => thr-L [cytosol] + Sodium [cytosol]

Subsystem: Transport, Inner Membrane